Metabolic pathways - Empedobacter haloabium (part 3 of 8)
KEGG pathway ehb01100
Organism: Empedobacter haloabium (Prokaryotes > Bacteria > Betaproteobacteria > unclassified Telluria group)
Projected from a reference pathway through KEGG orthologs, so not all of it need apply to this organism.

[Histidine degradation, histidine => N-formiminoglutamate => glutamate (module M00045, complete in this genome)]
5) N-Formyl-L-glutamate <=> L-Glutamate. N-Formyl-L-glutamate + H2O <=> Formate + L-Glutamate (R00525, EC 3.5.1.68). Catalysed by N-formylglutamate deformylase: hutG (E7V67_002105).

[NAD biosynthesis, aspartate => quinolinate => NAD (module M00115, complete in this genome)]
1) L-Aspartate <=> Iminoaspartate. L-Aspartate + Oxygen <=> Iminoaspartate + Hydrogen peroxide (R00481, EC 1.4.3.16). Catalysed by L-aspartate oxidase: nadB (E7V67_013550).
2) Iminoaspartate <=> Quinolinate. Quinolinate + 2 H2O + Orthophosphate <=> Iminoaspartate + Glycerone phosphate (R04292, EC 2.5.1.72). Catalysed by quinolinate synthase: nadA (E7V67_012875).
3) Quinolinate <=> Nicotinate D-ribonucleotide. Nicotinate D-ribonucleotide + Diphosphate + CO2 <=> Quinolinate + 5-Phospho-alpha-D-ribose 1-diphosphate (R03348, EC 2.4.2.19). Catalysed by nicotinate-nucleotide pyrophosphorylase (carboxylating): nadC (E7V67_012880).
4) Nicotinate D-ribonucleotide <=> Deamino-NAD+. ATP + Nicotinate D-ribonucleotide <=> Diphosphate + Deamino-NAD+ (R03005, EC 2.7.7.18). Catalysed by nicotinate-nucleotide adenylyltransferase: nadD (E7V67_021870).
5) Deamino-NAD+ <=> NAD+. ATP + Deamino-NAD+ + L-Glutamine + H2O <=> AMP + Diphosphate + NAD+ + L-Glutamate (R00257, EC 6.3.5.1). Catalysed by NAD+ synthase (glutamine-hydrolysing): E7V67_008480.

[Pentose phosphate pathway, non-oxidative phase, fructose-6P => ribose-5P (module M00007, complete in this genome)]
1) D-Fructose 6-phosphate + D-Glyceraldehyde 3-phosphate <=> D-Erythrose 4-phosphate + D-Xylulose 5-phosphate (R01067, EC 2.2.1.1). Catalysed by transketolase: tkt (E7V67_005130).
2) D-Erythrose 4-phosphate + D-Fructose 6-phosphate <=> Sedoheptulose 7-phosphate + D-Glyceraldehyde 3-phosphate. Sedoheptulose 7-phosphate + D-Glyceraldehyde 3-phosphate <=> D-Erythrose 4-phosphate + D-Fructose 6-phosphate (R08575, EC 2.2.1.2). Catalysed by transaldolase: tal (E7V67_020355).
3) Sedoheptulose 7-phosphate + D-Glyceraldehyde 3-phosphate <=> D-Ribose 5-phosphate + D-Xylulose 5-phosphate (R01641, EC 2.2.1.1). Catalysed by transketolase: tkt.
4) D-Xylulose 5-phosphate <=> D-Ribulose 5-phosphate. D-Ribulose 5-phosphate <=> D-Xylulose 5-phosphate (R01529, EC 5.1.3.1). Catalysed by ribulose-phosphate 3-epimerase: rpe (E7V67_023105).
5) D-Ribulose 5-phosphate <=> D-Ribose 5-phosphate. D-Ribose 5-phosphate <=> D-Ribulose 5-phosphate (R01056, EC 5.3.1.6). Catalysed by ribose 5-phosphate isomerase A: rpiA (E7V67_020170).

[Coenzyme A biosynthesis, pantothenate => CoA (module M00120, complete in this genome)]
1) Pantothenate <=> D-4'-Phosphopantothenate. ATP + Pantothenate <=> ADP + D-4'-Phosphopantothenate (R03018, EC 2.7.1.33). Catalysed by type III pantothenate kinase: E7V67_003225.
2) D-4'-Phosphopantothenate <=> (R)-4'-Phosphopantothenoyl-L-cysteine. CTP + D-4'-Phosphopantothenate + L-Cysteine <=> CMP + Diphosphate + (R)-4'-Phosphopantothenoyl-L-cysteine (R04231, EC 6.3.2.5). Catalysed by phosphopantothenoylcysteine decarboxylase / phosphopantothenate---cysteine ligase: coaBC (E7V67_020850).
3) (R)-4'-Phosphopantothenoyl-L-cysteine <=> Pantetheine 4'-phosphate. (R)-4'-Phosphopantothenoyl-L-cysteine <=> Pantetheine 4'-phosphate + CO2 (R03269, EC 4.1.1.36). Catalysed by phosphopantothenoylcysteine decarboxylase / phosphopantothenate---cysteine ligase: coaBC.
4) Pantetheine 4'-phosphate <=> Dephospho-CoA. ATP + Pantetheine 4'-phosphate <=> Diphosphate + Dephospho-CoA (R03035, EC 2.7.7.3). Catalysed by pantetheine-phosphate adenylyltransferase: coaD (E7V67_027235).
5) Dephospho-CoA <=> CoA. ATP + Dephospho-CoA <=> ADP + CoA (R00130, EC 2.7.1.24). Catalysed by dephospho-CoA kinase: coaE (E7V67_004410).

[Biotin biosynthesis, pimeloyl-ACP/CoA => biotin (module M00123, complete in this genome)]
1) Pimeloyl-[acyl-carrier protein] <=> 8-Amino-7-oxononanoate. Pimeloyl-[acyl-carrier protein] + L-Alanine <=> 8-Amino-7-oxononanoate + Acyl-carrier protein + CO2 (R10124, EC 2.3.1.47). Catalysed by 8-amino-7-oxononanoate synthase: E7V67_012335, bioF (E7V67_026590).
2) New starting compound: Pimeloyl-CoA <=> 8-Amino-7-oxononanoate. Pimeloyl-CoA + L-Alanine <=> 8-Amino-7-oxononanoate + CoA + CO2 (R03210, EC 2.3.1.47). Catalysed by 8-amino-7-oxononanoate synthase: E7V67_012335, bioF.
3) 8-Amino-7-oxononanoate <=> 7,8-Diaminononanoate. S-Adenosyl-L-methionine + 8-Amino-7-oxononanoate <=> S-Adenosyl-4-methylthio-2-oxobutanoate + 7,8-Diaminononanoate (R03231, EC 2.6.1.62). Catalysed by adenosylmethionine---8-amino-7-oxononanoate aminotransferase: bioA (E7V67_026585).
4) 7,8-Diaminononanoate <=> Dethiobiotin. ATP + 7,8-Diaminononanoate + CO2 <=> ADP + Orthophosphate + Dethiobiotin (R03182, EC 6.3.3.3). Catalysed by dethiobiotin synthetase: bioD (E7V67_026595).
5) Dethiobiotin <=> Biotin. Dethiobiotin + Sulfur donor + 2 S-Adenosyl-L-methionine + 2 e- + 2 H+ <=> Biotin + 2 L-Methionine + 2 5'-Deoxyadenosine (R01078, EC 2.8.1.6). Catalysed by biotin synthase: bioB (E7V67_026600).

[Galactonate degradation, De Ley-Doudoroff pathway, galactonate => glycerate-3P (module M00552, complete in this genome)]
1) D-Galactonate <=> 2-Dehydro-3-deoxy-D-galactonate. D-Galactonate <=> 2-Dehydro-3-deoxy-D-galactonate + H2O (R03033, EC 4.2.1.6). Catalysed by galactonate dehydratase: dgoD (E7V67_027510).
2) 2-Dehydro-3-deoxy-D-galactonate <=> 2-Dehydro-3-deoxy-6-phospho-D-galactonate. ATP + 2-Dehydro-3-deoxy-D-galactonate <=> ADP + 2-Dehydro-3-deoxy-6-phospho-D-galactonate (R03387, EC 2.7.1.58). Catalysed by 2-dehydro-3-deoxygalactonokinase: E7V67_027515.
3) 2-Dehydro-3-deoxy-6-phospho-D-galactonate <=> D-Glyceraldehyde 3-phosphate. 2-Dehydro-3-deoxy-6-phospho-D-galactonate <=> Pyruvate + D-Glyceraldehyde 3-phosphate (R01064, EC 4.1.2.21). Catalysed by 2-dehydro-3-deoxyphosphogalactonate aldolase: E7V67_027520.
4) D-Glyceraldehyde 3-phosphate <=> 3-Phospho-D-glyceroyl phosphate. Reaction R01061 (gap), as in step 6 of module M00001.
5) 3-Phospho-D-glyceroyl phosphate <=> 3-Phospho-D-glycerate. Reaction R01512 (E7V67_001655), as in step 7 of module M00001.

[Molybdenum cofactor biosynthesis, GTP => molybdenum cofactor (module M00880, complete in this genome)]
1) GTP <=> (8S)-3',8-Cyclo-7,8-dihydroguanosine 5'-triphosphate. GTP + S-Adenosyl-L-methionine + Reduced acceptor <=> (8S)-3',8-Cyclo-7,8-dihydroguanosine 5'-triphosphate + 5'-Deoxyadenosine + L-Methionine + Acceptor (R09394, EC 4.1.99.22). Catalysed by GTP 3',8-cyclase: moaA (E7V67_014230), moaA (E7V67_020755).
2) (8S)-3',8-Cyclo-7,8-dihydroguanosine 5'-triphosphate <=> Precursor Z. (8S)-3',8-Cyclo-7,8-dihydroguanosine 5'-triphosphate + H2O <=> Precursor Z + Diphosphate (R11372, EC 4.6.1.17). Catalysed by cyclic pyranopterin monophosphate synthase: moaC (E7V67_001615).
3) Precursor Z <=> Molybdopterin. Precursor Z + 2 Thiocarboxy-[sulfur-carrier protein] <=> Molybdopterin + 2 Sulfur-carrier protein (R09395, EC 2.8.1.12). Catalysed by molybdopterin synthase catalytic subunit: moaE (E7V67_017360).
4) Molybdopterin <=> Adenylated molybdopterin. ATP + Molybdopterin <=> Diphosphate + Adenylated molybdopterin (R09726, EC 2.7.7.75). Catalysed by molybdopterin adenylyltransferase: mog (E7V67_002275).
5) Adenylated molybdopterin <=> Molybdoenzyme molybdenum cofactor. Adenylated molybdopterin + Molybdate <=> Molybdoenzyme molybdenum cofactor + AMP + H2O (R09735, EC 2.10.1.1). Catalysed by molybdopterin molybdotransferase: E7V67_013760, mobA (E7V67_020760).

[Methionine degradation (module M00035, complete in this genome)]
1) L-Methionine <=> S-Adenosyl-L-methionine. Orthophosphate + Diphosphate + S-Adenosyl-L-methionine <=> ATP + L-Methionine + H2O (R00177, EC 2.5.1.6). Catalysed by S-adenosylmethionine synthetase: metK (E7V67_024915).
2) S-Adenosyl-L-methionine <=> S-Adenosyl-L-homocysteine. S-Adenosyl-L-methionine + DNA cytosine <=> S-Adenosyl-L-homocysteine + 5-Methylcytosine in DNA (R04858, EC 2.1.1.37). Catalysed by DNA (cytosine-5)-methyltransferase 1: E7V67_022625.
3) S-Adenosyl-L-homocysteine <=> L-Homocysteine. S-Adenosyl-L-homocysteine + H2O <=> Adenosine + L-Homocysteine (R00192, EC 3.13.2.1). Catalysed by adenosylhomocysteinase: ahcY (E7V67_024910).
4) L-Serine + L-Homocysteine <=> L-Cystathionine. L-Serine + L-Homocysteine <=> L-Cystathionine + H2O (R01290, EC 4.2.1.22). Catalysed by cystathionine beta-synthase: E7V67_011660, E7V67_014890.

[Adenine ribonucleotide biosynthesis, IMP => ADP,ATP (module M00049, complete in this genome)]
1) IMP <=> N6-(1,2-Dicarboxyethyl)-AMP. GTP + IMP + L-Aspartate <=> GDP + Orthophosphate + N6-(1,2-Dicarboxyethyl)-AMP (R01135, EC 6.3.4.4). Catalysed by adenylosuccinate synthase: E7V67_018875.
2) N6-(1,2-Dicarboxyethyl)-AMP <=> AMP. N6-(1,2-Dicarboxyethyl)-AMP <=> Fumarate + AMP (R01083, EC 4.3.2.2). Catalysed by adenylosuccinate lyase: purB, E7V67_009655.
3) AMP <=> ADP. ATP + AMP <=> 2 ADP (R00127, EC 2.7.4.3). Catalysed by adenylate kinase: adk (E7V67_006695).
4) ADP <=> ATP. ATP + NDP <=> ADP + Nucleoside triphosphate (R00331, EC 2.7.4.6). Catalysed by nucleoside-diphosphate kinase: ndk.

[CMP-KDO biosynthesis, ribulose-5P => CMP-KDO (module M00063, complete in this genome)]
1) D-Ribulose 5-phosphate <=> D-Arabinose 5-phosphate. D-Arabinose 5-phosphate <=> D-Ribulose 5-phosphate (R01530, EC 5.3.1.13). Catalysed by arabinose-5-phosphate isomerase: E7V67_023995.
2) D-Arabinose 5-phosphate <=> 3-Deoxy-D-manno-octulosonate 8-phosphate. 3-Deoxy-D-manno-octulosonate 8-phosphate + Orthophosphate <=> Phosphoenolpyruvate + D-Arabinose 5-phosphate + H2O (R03254, EC 2.5.1.55). Catalysed by 2-dehydro-3-deoxyphosphooctonate aldolase (KDO 8-P synthase): kdsA (E7V67_020010).
3) 3-Deoxy-D-manno-octulosonate 8-phosphate <=> 3-Deoxy-D-manno-octulosonate. 3-Deoxy-D-manno-octulosonate 8-phosphate + H2O <=> 3-Deoxy-D-manno-octulosonate + Orthophosphate (R03350, EC 3.1.3.45). Catalysed by 3-deoxy-D-manno-octulosonate 8-phosphate phosphatase (KDO 8-P phosphatase): E7V67_023990.
4) 3-Deoxy-D-manno-octulosonate <=> CMP-3-deoxy-D-manno-octulosonate. CTP + 3-Deoxy-D-manno-octulosonate <=> Diphosphate + CMP-3-deoxy-D-manno-octulosonate (R03351, EC 2.7.7.38). Catalysed by 3-deoxy-manno-octulosonate cytidylyltransferase (CMP-KDO synthetase): kdsB (E7V67_006690).

[Glycine cleavage system (module M00621, complete in this genome)]
1) Glycine + Lipoylprotein <=> [Protein]-S8-aminomethyldihydrolipoyllysine + CO2 (R03425, EC 1.4.4.2). Catalysed by glycine cleavage system P protein (glycine dehydrogenase): gcvP (E7V67_015570).
2) [Protein]-S8-aminomethyldihydrolipoyllysine + Tetrahydrofolate <=> Dihydrolipoylprotein + 5,10-Methylenetetrahydrofolate + Ammonia (R04125, EC 2.1.2.10). Catalysed by glycine cleavage system T protein (aminomethyltransferase): gcvT (E7V67_015560).
3) Dihydrolipoylprotein <=> Lipoylprotein. Dihydrolipoylprotein + NAD+ <=> Lipoylprotein + NADH + H+ (R03815, EC 1.8.1.4). Catalysed by dihydrolipoyl dehydrogenase: lpdA, E7V67_026175.
4) From the substrate of step 2: Glycine + Tetrahydrofolate <=> Ammonia + 5,10-Methylenetetrahydrofolate. Glycine + Tetrahydrofolate + NAD+ <=> 5,10-Methylenetetrahydrofolate + Ammonia + CO2 + NADH + H+ (R01221, EC 1.4.1.27). Catalysed by glycine cleavage system P protein (glycine dehydrogenase): gcvP; dihydrolipoyl dehydrogenase: lpdA, E7V67_026175; glycine cleavage system T protein (aminomethyltransferase): gcvT; glycine cleavage system H protein: gcvH (E7V67_015565).

[Galactose degradation, Leloir pathway, galactose => alpha-D-glucose-1P (module M00632, complete in this genome)]
1) D-Galactose <=> alpha-D-Galactose (R10619, EC 5.1.3.3). Catalysed by aldose 1-epimerase: E7V67_001865, E7V67_016845, E7V67_017005.
2) alpha-D-Galactose <=> alpha-D-Galactose 1-phosphate. ATP + alpha-D-Galactose <=> ADP + alpha-D-Galactose 1-phosphate (R01092, EC 2.7.1.6). Catalysed by galactokinase: galK (E7V67_013900), galK (E7V67_014580).
3) alpha-D-Galactose 1-phosphate + UDP-glucose <=> UDP-alpha-D-galactose + D-Glucose 1-phosphate. UDP-glucose + alpha-D-Galactose 1-phosphate <=> D-Glucose 1-phosphate + UDP-alpha-D-galactose (R00955, EC 2.7.7.12). Catalysed by UDPglucose--hexose-1-phosphate uridylyltransferase: E7V67_014585.
4) UDP-alpha-D-galactose <=> UDP-glucose. UDP-glucose <=> UDP-alpha-D-galactose (R00291, EC 5.1.3.2). Catalysed by UDP-glucose 4-epimerase: galE (E7V67_006900).

[Leucine biosynthesis, 2-oxoisovalerate => 2-oxoisocaproate (module M00432, complete in this genome)]
1) 3-Methyl-2-oxobutanoic acid + Acetyl-CoA <=> alpha-Isopropylmalate. alpha-Isopropylmalate + CoA <=> Acetyl-CoA + 3-Methyl-2-oxobutanoic acid + H2O (R01213, EC 2.3.3.13). Catalysed by 2-isopropylmalate synthase: leuA (E7V67_008970), E7V67_018450.
2) alpha-Isopropylmalate => (2R,3S)-3-Isopropylmalate. alpha-Isopropylmalate <=> 2-Isopropylmaleate + H2O (R03968, EC 4.2.1.33). Catalysed by 3-isopropylmalate/(R)-2-methylmalate dehydratase large subunit: leuC (E7V67_019645); 3-isopropylmalate/(R)-2-methylmalate dehydratase small subunit: leuD (E7V67_019635). Then: (2R,3S)-3-Isopropylmalate <=> 2-Isopropylmaleate + H2O (R04001, EC 4.2.1.33). Catalysed by 3-isopropylmalate/(R)-2-methylmalate dehydratase large subunit: leuC; 3-isopropylmalate/(R)-2-methylmalate dehydratase small subunit: leuD.
3) (2R,3S)-3-Isopropylmalate <=> 4-Methyl-2-oxopentanoate. (2R,3S)-3-Isopropylmalate + NAD+ <=> (2S)-2-Isopropyl-3-oxosuccinate + NADH + H+ (R04426, EC 1.1.1.85). Catalysed by 3-isopropylmalate dehydrogenase: leuB (E7V67_019630). Then: 4-Methyl-2-oxopentanoate + CO2 <=> (2S)-2-Isopropyl-3-oxosuccinate (R01652). Non-enzymatic.

[Fatty acid biosynthesis, initiation (module M00082, complete in this genome)]
1) Acetyl-CoA <=> Malonyl-CoA. ATP + Acetyl-CoA + HCO3- <=> ADP + Orthophosphate + Malonyl-CoA (R00742, EC 6.4.1.2). Catalysed by acetyl-CoA carboxylase, biotin carboxylase subunit: accC (E7V67_002705); acetyl-CoA carboxylase carboxyl transferase subunit alpha: E7V67_009605; acetyl-CoA carboxylase carboxyl transferase subunit beta: accD (E7V67_019590); acetyl-CoA carboxylase biotin carboxyl carrier protein: accB (E7V67_002710).
2) Malonyl-CoA <=> Malonyl-[acyl-carrier protein]. Malonyl-CoA + Acyl-carrier protein <=> CoA + Malonyl-[acyl-carrier protein] (R01626, EC 2.3.1.39). Catalysed by [acyl-carrier-protein] S-malonyltransferase: fabD (E7V67_017255).
3) From the substrate of step 1: Acetyl-CoA <=> Acetyl-[acyl-carrier protein]. Reaction R01624. No gene is listed for this step.
4) Acetyl-[acyl-carrier protein] + Malonyl-[acyl-carrier protein] <=> Acetoacetyl-[acp]. Reaction R04355 (E7V67_004310, fabF), as in step 1 of module M00083.
* Alternative to steps 3-4: Acetyl-CoA + Malonyl-[acyl-carrier protein] <=> Acetoacetyl-[acp]. Acetyl-CoA + Malonyl-[acyl-carrier protein] <=> Acetoacetyl-[acp] + CoA + CO2 (R10707, EC 2.3.1.180). Catalysed by 3-oxoacyl-[acyl-carrier-protein] synthase III: E7V67_017260.

[dTDP-L-Rha biosynthesis, Glc-1P => dTDP-L-Rha (module M00793, complete in this genome)]
1) D-Glucose 1-phosphate <=> dTDP-glucose. dTTP + D-Glucose 1-phosphate <=> Diphosphate + dTDP-glucose (R02328, EC 2.7.7.24). Catalysed by glucose-1-phosphate thymidylyltransferase: rfbA (E7V67_002860).
2) dTDP-glucose <=> dTDP-4-oxo-6-deoxy-D-glucose. dTDP-glucose <=> dTDP-4-oxo-6-deoxy-D-glucose + H2O (R06513, EC 4.2.1.46). Catalysed by dTDP-glucose 4,6-dehydratase: rfbB (E7V67_002855).
3) dTDP-4-oxo-6-deoxy-D-glucose <=> dTDP-4-dehydro-beta-L-rhamnose (R06514, EC 5.1.3.13). Catalysed by dTDP-4-dehydrorhamnose 3,5-epimerase: rfbC (E7V67_002865).
4) dTDP-4-dehydro-beta-L-rhamnose <=> dTDP-L-rhamnose. dTDP-L-rhamnose + NADP+ <=> dTDP-4-dehydro-beta-L-rhamnose + NADPH + H+ (R02777, EC 1.1.1.133). Catalysed by dTDP-4-dehydrorhamnose reductase: rfbD (E7V67_002870).

[Lipoic acid biosynthesis, plants and bacteria, octanoyl-ACP => dihydrolipoyl-E2/H (module M00881, complete in this genome)]
1) Octanoyl-[acp] <=> [Lipoyl-carrier protein E2]-N6-octanoyl-L-lysine. Octanoyl-[acp] + Lipoyl-carrier protein E2 <=> [Lipoyl-carrier protein E2]-N6-octanoyl-L-lysine + Acyl-carrier protein (R12427, EC 2.3.1.181). Catalysed by lipoyl(octanoyl) transferase: lipB (E7V67_026725).
2) [Lipoyl-carrier protein E2]-N6-octanoyl-L-lysine <=> Enzyme N6-(dihydrolipoyl)lysine. [Lipoyl-carrier protein E2]-N6-octanoyl-L-lysine + [Fe-S] cluster scaffold protein carrying a [4Fe-4S]2+ cluster + 2 S-Adenosyl-L-methionine + 2 Reduced [2Fe-2S] ferredoxin + 8 H+ <=> Enzyme N6-(dihydrolipoyl)lysine + [Fe-S] cluster scaffold protein + 2 Hydrogen sulfide + 4 Fe2+ + 2 L-Methionine + 2 5'-Deoxyadenosine + 2 Oxidized [2Fe-2S] ferredoxin (R12423, EC 2.8.1.8). Catalysed by lipoyl synthase: lipA (E7V67_026720).
3) From the substrate of step 1: Octanoyl-[acp] <=> [Glycine cleavage system H]-N6-octanoyl-L-lysine. Octanoyl-[acp] + Glycine cleavage system H <=> [Glycine cleavage system H]-N6-octanoyl-L-lysine + Acyl-carrier protein (R12428, EC 2.3.1.181). Catalysed by lipoyl(octanoyl) transferase: lipB.
4) [Glycine cleavage system H]-N6-octanoyl-L-lysine <=> Dihydrolipoylprotein. [Glycine cleavage system H]-N6-octanoyl-L-lysine + [Fe-S] cluster scaffold protein carrying a [4Fe-4S]2+ cluster + 2 S-Adenosyl-L-methionine + 2 Reduced [2Fe-2S] ferredoxin + 8 H+ <=> Dihydrolipoylprotein + [Fe-S] cluster scaffold protein + 2 Hydrogen sulfide + 4 Fe2+ + 2 L-Methionine + 2 5'-Deoxyadenosine + 2 Oxidized [2Fe-2S] ferredoxin (R12424, EC 2.8.1.8). Catalysed by lipoyl synthase: lipA.

[Hydroxyproline degradation, trans-4-hydroxy-L-proline => 2-oxoglutarate (module M00948, complete in this genome)]
1) Hydroxyproline <=> cis-4-Hydroxy-D-proline (R03296, EC 5.1.1.8). Catalysed by 4-hydroxyproline epimerase: E7V67_004890.
2) cis-4-Hydroxy-D-proline <=> 1-Pyrroline-4-hydroxy-2-carboxylate. cis-4-Hydroxy-D-proline + Acceptor <=> 1-Pyrroline-4-hydroxy-2-carboxylate + Reduced acceptor (R11428, EC 1.5.99.-). Catalysed by D-hydroxyproline dehydrogenase subunit beta: E7V67_004875; D-hydroxyproline dehydrogenase subunit alpha: E7V67_004865; D-hydroxyproline dehydrogenase subunit gamma: E7V67_004870.
3) 1-Pyrroline-4-hydroxy-2-carboxylate <=> 2,5-Dioxopentanoate. 1-Pyrroline-4-hydroxy-2-carboxylate + H2O <=> 2,5-Dioxopentanoate + Ammonia (R02280, EC 3.5.4.22). Catalysed by 1-pyrroline-4-hydroxy-2-carboxylate deaminase: E7V67_004880.
4) 2,5-Dioxopentanoate <=> 2-Oxoglutarate. 2,5-Dioxopentanoate + NADP+ + H2O <=> 2-Oxoglutarate + NADPH + H+ (R00264, EC 1.2.1.26, 1.2.1.3). Catalysed by aldehyde dehydrogenase (NAD+): E7V67_004620, E7V67_022275; 2,5-dioxopentanoate dehydrogenase: E7V67_001875, E7V67_016825, E7V67_017325.

[Guanine ribonucleotide degradation, GMP => Urate (module M00959, complete in this genome)]
1) GMP <=> Guanosine. GMP + H2O <=> Guanosine + Orthophosphate (R01227, EC 3.1.3.5). Catalysed by 5'-nucleotidase: E7V67_004520; 5'/3'-nucleotidase: surE.
2) Guanosine <=> Guanine. Guanosine + Orthophosphate <=> Guanine + alpha-D-Ribose 1-phosphate (R02147, EC 2.4.2.1). Catalysed by purine-nucleoside phosphorylase: xapA; purine-nucleoside/S-methyl-5'-thioadenosine phosphorylase / adenosine deaminase: pgeF.
3) Guanine <=> Xanthine. Guanine + H2O <=> Xanthine + Ammonia (R01676, EC 3.5.4.3). Catalysed by guanine deaminase: guaD (E7V67_004505).
4) Xanthine <=> Urate. Reaction R02103 (E7V67_011705, paoC, E7V67_011700, E7V67_022195, E7V67_022225, xdhA, xdhB, E7V67_011695, E7V67_022190, paoA), as in step 7 of module M00958.

[UDP-GalNAcA biosynthesis, UDP-GlcNAc => UDP-GalNAcA (module M01036, complete in this genome)]
1) UDP-N-acetyl-alpha-D-glucosamine <=> UDP-N-acetyl-2-amino-2-deoxy-D-glucuronate. UDP-N-acetyl-alpha-D-glucosamine + 2 NAD+ + H2O <=> UDP-N-acetyl-2-amino-2-deoxy-D-glucuronate + 2 NADH + 2 H+ (R00421, EC 1.1.1.136). Catalysed by UDP-N-acetyl-D-glucosamine/UDP-N-acetyl-D-galactosamine dehydrogenase: E7V67_028010.
2) UDP-N-acetyl-2-amino-2-deoxy-D-glucuronate <=> UDP-N-acetyl-D-galactosaminuronic acid (R08706, EC 5.1.3.45). Catalysed by UDP-N-acetylglucosamine/UDP-N-acetyl-alpha-D-glucosaminouronate 4-epimerase: E7V67_028015.
3) From the substrate of step 1: UDP-N-acetyl-alpha-D-glucosamine <=> UDP-N-acetyl-D-galactosamine (R00418, EC 5.1.3.7). Catalysed by UDP-N-acetylglucosamine/UDP-N-acetyl-alpha-D-glucosaminouronate 4-epimerase: E7V67_028015.
4) UDP-N-acetyl-D-galactosamine <=> UDP-N-acetyl-D-galactosaminuronic acid. UDP-N-acetyl-D-galactosamine + 2 NAD+ + H2O <=> UDP-N-acetyl-D-galactosaminuronic acid + 2 NADH + 2 H+ (R06894, EC 1.1.1.-). Catalysed by UDP-N-acetyl-D-glucosamine/UDP-N-acetyl-D-galactosamine dehydrogenase: E7V67_028010.

[UDP-MurNAc biosynthesis, anhMurNAc => UDP-MurNAc (module M00996, complete in this genome)]
1) 1,6-Anhydro-N-acetyl-beta-muramate <=> N-Acetylmuramic acid 6-phosphate. ATP + 1,6-Anhydro-N-acetyl-beta-muramate + H2O <=> ADP + N-Acetylmuramic acid 6-phosphate (R12755, EC 2.7.1.170). Catalysed by anhydro-N-acetylmuramic acid kinase: E7V67_003435.
2) N-Acetylmuramic acid 6-phosphate <=> N-Acetylmuramate. N-Acetylmuramic acid 6-phosphate + H2O <=> N-Acetylmuramate + Orthophosphate (R11785, EC 3.1.3.105). Catalysed by N-acetyl-D-muramate 6-phosphate phosphatase: gph (E7V67_006365).
3) N-Acetylmuramate <=> N-Acetylmuramic acid alpha-1-phosphate. N-Acetylmuramate + ATP <=> N-Acetylmuramic acid alpha-1-phosphate + ADP (R11024, EC 2.7.1.221). Catalysed by N-acetylmuramate 1-kinase: E7V67_000750.
4) N-Acetylmuramic acid alpha-1-phosphate <=> UDP-N-acetylmuramate. N-Acetylmuramic acid alpha-1-phosphate + UTP <=> UDP-N-acetylmuramate + Diphosphate (R11025, EC 2.7.7.99). Catalysed by N-acetyl-alpha-D-muramate 1-phosphate uridylyltransferase: E7V67_000745.

[Zeaxanthin biosynthesis, lycopene => beta-carotene => zeaxanthin (module M01045, complete in this genome)]
1) Lycopene <=> gamma-Carotene (R05341, EC 5.5.1.19). Catalysed by lycopene beta-cyclase: crtY (E7V67_025155).
2) gamma-Carotene <=> beta-Carotene (R03824, EC 5.5.1.19). Catalysed by lycopene beta-cyclase: crtY.
3) beta-Carotene => beta-Cryptoxanthin. beta-Carotene + 2 Reduced ferredoxin + H+ + Oxygen <=> beta-Cryptoxanthin + 2 Oxidized ferredoxin + H2O (R07558, EC 1.14.15.24). Catalysed by beta-carotene 3-hydroxylase: E7V67_025140.
4) beta-Cryptoxanthin => Zeaxanthin. beta-Cryptoxanthin + 2 Reduced ferredoxin + H+ + Oxygen <=> Zeaxanthin + 2 Oxidized ferredoxin + H2O (R07559, EC 1.14.15.24). Catalysed by beta-carotene 3-hydroxylase: E7V67_025140.

[Serine biosynthesis, glycerate-3P => serine (module M00020, complete in this genome)]
1) 3-Phospho-D-glycerate <=> 3-Phosphonooxypyruvate. 3-Phospho-D-glycerate + NAD+ <=> 3-Phosphonooxypyruvate + NADH + H+ (R01513, EC 1.1.1.95). Catalysed by D-3-phosphoglycerate dehydrogenase / 2-oxoglutarate reductase: E7V67_025980.
2) 3-Phosphonooxypyruvate <=> O-Phospho-L-serine. O-Phospho-L-serine + 2-Oxoglutarate <=> 3-Phosphonooxypyruvate + L-Glutamate (R04173, EC 2.6.1.52). Catalysed by phosphoserine aminotransferase: serC (E7V67_006385).
3) O-Phospho-L-serine <=> L-Serine. O-Phospho-L-serine + H2O <=> L-Serine + Orthophosphate (R00582, EC 3.1.3.3). Catalysed by phosphoserine phosphatase: serB (E7V67_012130).

[Phenylalanine biosynthesis, chorismate => phenylpyruvate => phenylalanine (module M00024, complete in this genome)]
1) Chorismate <=> Prephenate (R01715, EC 5.4.99.5). Catalysed by chorismate mutase / prephenate dehydratase: pheA (E7V67_006390).
2) Prephenate <=> Phenylpyruvate. Prephenate <=> Phenylpyruvate + H2O + CO2 (R01373, EC 4.2.1.51). Catalysed by chorismate mutase / prephenate dehydratase: pheA.
3) Phenylpyruvate <=> L-Phenylalanine. L-Phenylalanine + 2-Oxoglutarate <=> Phenylpyruvate + L-Glutamate (R00694, EC 2.6.1.57, 2.6.1.9). Catalysed by histidinol-phosphate aminotransferase: hisC; aromatic-amino-acid transaminase: E7V67_018835.

[Proline biosynthesis, glutamate => proline (module M00015, complete in this genome)]
1) L-Glutamate <=> L-Glutamyl 5-phosphate. ATP + L-Glutamate <=> ADP + L-Glutamyl 5-phosphate (R00239, EC 2.7.2.11). Catalysed by glutamate 5-kinase: proB (E7V67_004965).
2) L-Glutamyl 5-phosphate <=> L-Glutamate 5-semialdehyde. L-Glutamate 5-semialdehyde + Orthophosphate + NADP+ <=> L-Glutamyl 5-phosphate + NADPH + H+ (R03313, EC 1.2.1.41). Catalysed by glutamate-5-semialdehyde dehydrogenase: E7V67_000875.
3) L-Glutamate 5-semialdehyde <=> (S)-1-Pyrroline-5-carboxylate. L-Glutamate 5-semialdehyde <=> (S)-1-Pyrroline-5-carboxylate + H2O (R03314). Non-enzymatic.
4) (S)-1-Pyrroline-5-carboxylate <=> L-Proline. L-Proline + NADP+ <=> (S)-1-Pyrroline-5-carboxylate + NADPH + H+ (R01251, EC 1.5.1.2). Catalysed by pyrroline-5-carboxylate reductase: proC (E7V67_003780).

[UDP-Glc biosynthesis, Glc => UDP-Glc (module M00549, complete in this genome)]
1) alpha-D-Glucose <=> alpha-D-Glucose 6-phosphate. Reaction R01786 (E7V67_005230, E7V67_021460), as in step 1 of module M00001.
2) alpha-D-Glucose 6-phosphate <=> D-Glucose 1-phosphate. D-Glucose 1-phosphate <=> alpha-D-Glucose 6-phosphate (R00959, EC 5.4.2.2). Catalysed by phosphoglucomutase: E7V67_021490; phosphomannomutase / phosphoglucomutase: E7V67_002885.
3) D-Glucose 1-phosphate <=> UDP-glucose. UTP + D-Glucose 1-phosphate <=> Diphosphate + UDP-glucose (R00289, EC 2.7.7.9). Catalysed by UTP--glucose-1-phosphate uridylyltransferase: galU (E7V67_015520).

[Dissimilatory nitrate reduction, nitrate => ammonia (module M00530, complete in this genome)]
1) Nitrate <=> Nitrite. Nitrite + Acceptor + H2O <=> Nitrate + Reduced acceptor (R00798, EC 1.7.99.-). Catalysed by nitrate reductase / nitrite oxidoreductase, alpha subunit: E7V67_014255; nitrate reductase / nitrite oxidoreductase, beta subunit: narH (E7V67_014250); assimilatory nitrate reductase catalytic subunit: E7V67_001275; nitrate reductase gamma subunit: narI (E7V67_014240). Alternatively: Nitrate + Hydroquinone <=> Nitrite + Quinone + H2O (R09497, EC 1.7.5.1). Catalysed by nitrate reductase / nitrite oxidoreductase, alpha subunit: E7V67_014255; nitrate reductase / nitrite oxidoreductase, beta subunit: narH; nitrate reductase gamma subunit: narI.
2) Nitrite <=> Ammonia. Ammonia + 3 NAD+ + 2 H2O <=> Nitrite + 3 NADH + 3 H+ (R00787, EC 1.7.1.15, 1.7.1.4). Catalysed by nitrite reductase (NADH) large subunit: nirB (E7V67_001260); nitrite reductase (NADH) small subunit: nirD (E7V67_001265); nitrite reductase [NAD(P)H] large subunit: E7V67_001270.

[Phosphatidylethanolamine (PE) biosynthesis, PA => PS => PE (module M00093, complete in this genome)]
1) Phosphatidate <=> CDP-diacylglycerol. CTP + Phosphatidate <=> Diphosphate + CDP-diacylglycerol (R01799, EC 2.7.7.41). Catalysed by phosphatidate cytidylyltransferase: E7V67_015405.
2) CDP-diacylglycerol <=> Phosphatidylserine. CDP-diacylglycerol + L-Serine <=> CMP + Phosphatidylserine (R01800, EC 2.7.8.8). Catalysed by CDP-diacylglycerol---serine O-phosphatidyltransferase: pssA (E7V67_018455), pssA (E7V67_025390).
3) Phosphatidylserine <=> Phosphatidylethanolamine. Phosphatidylserine <=> Phosphatidylethanolamine + CO2 (R02055, EC 4.1.1.65). Catalysed by phosphatidylserine decarboxylase: asd (E7V67_010780).

[Arginine biosynthesis, ornithine => arginine (module M00844, complete in this genome)]
1) Carbamoyl phosphate + L-Ornithine <=> L-Citrulline. Carbamoyl phosphate + L-Ornithine <=> Orthophosphate + L-Citrulline (R01398, EC 2.1.3.3). Catalysed by ornithine carbamoyltransferase: argF (E7V67_007375).
2) L-Citrulline + L-Aspartate <=> N-(L-Arginino)succinate. ATP + L-Citrulline + L-Aspartate <=> AMP + Diphosphate + N-(L-Arginino)succinate (R01954, EC 6.3.4.5). Catalysed by argininosuccinate synthase: E7V67_007365.
3) N-(L-Arginino)succinate <=> L-Arginine + Fumarate. N-(L-Arginino)succinate <=> Fumarate + L-Arginine (R01086, EC 4.3.2.1). Catalysed by argininosuccinate lyase: argH (E7V67_002430).

[GDP-Man biosynthesis, Fru-6P => GDP-Man (module M01000, complete in this genome)]
1) D-Fructose 6-phosphate <=> D-Mannose 6-phosphate. D-Mannose 6-phosphate <=> D-Fructose 6-phosphate (R00772, EC 5.3.1.8). Catalysed by mannose-1-phosphate guanylyltransferase / mannose-6-phosphate isomerase: E7V67_006910.
2) D-Mannose 6-phosphate <=> D-Mannose 1-phosphate (R01818, EC 5.4.2.8). Catalysed by phosphomannomutase / phosphoglucomutase: E7V67_002885.
3) D-Mannose 1-phosphate <=> GDP-mannose. GTP + D-Mannose 1-phosphate <=> Diphosphate + GDP-mannose (R00885, EC 2.7.7.13). Catalysed by mannose-1-phosphate guanylyltransferase: E7V67_006905; mannose-1-phosphate guanylyltransferase / mannose-6-phosphate isomerase: E7V67_006910.

[GDP-6-deoxy-Tal biosynthesis, GDP-Man => GDP-6-deoxy-Tal (module M01019, complete in this genome)]
1) GDP-mannose <=> GDP-4-dehydro-6-deoxy-D-mannose. GDP-mannose <=> GDP-4-dehydro-6-deoxy-D-mannose + H2O (R00888, EC 4.2.1.47). Catalysed by GDPmannose 4,6-dehydratase: gmd (E7V67_001830).
2) GDP-4-dehydro-6-deoxy-D-mannose <=> GDP-6-deoxy-D-talose. GDP-6-deoxy-D-talose + NAD+ <=> GDP-4-dehydro-6-deoxy-D-mannose + NADH + H+ (R03396, EC 1.1.1.135). Catalysed by GDP-6-deoxy-D-talose 4-dehydrogenase: E7V67_001835. Alternatively: GDP-6-deoxy-D-talose + NADP+ <=> GDP-4-dehydro-6-deoxy-D-mannose + NADPH + H+ (R03398, EC 1.1.1.135). Catalysed by GDP-6-deoxy-D-talose 4-dehydrogenase: E7V67_001835.

[Cysteine biosynthesis, serine => cysteine (module M00021, complete in this genome)]
1) L-Serine <=> O-Acetyl-L-serine. L-Serine + Acetyl-CoA <=> O-Acetyl-L-serine + CoA (R00586, EC 2.3.1.30). Catalysed by serine O-acetyltransferase: cysE (E7V67_009510), epsC (E7V67_016415).
2) O-Acetyl-L-serine + Hydrogen sulfide <=> L-Cysteine. O-Acetyl-L-serine + Hydrogen sulfide <=> L-Cysteine + Acetate (R00897, EC 2.5.1.47). Catalysed by cysteine synthase: cysK (E7V67_001760).

[Glutathione biosynthesis, glutamate => glutathione (module M00118, complete in this genome)]
1) L-Glutamate <=> gamma-L-Glutamyl-L-cysteine. ATP + L-Glutamate + L-Cysteine <=> ADP + Orthophosphate + gamma-L-Glutamyl-L-cysteine (R00894, EC 6.3.2.2). Catalysed by glutamate---cysteine ligase: gshA (E7V67_003095), gshA (E7V67_027835); glutamate---cysteine ligase / carboxylate-amine ligase: E7V67_016650.
2) gamma-L-Glutamyl-L-cysteine <=> Glutathione. ATP + gamma-L-Glutamyl-L-cysteine + Glycine <=> ADP + Orthophosphate + Glutathione (R00497, EC 6.3.2.3). Catalysed by glutathione synthase: gshB (E7V67_003100).

[Proline degradation, proline => glutamate (module M00970, complete in this genome)]
1) L-Proline <=> (S)-1-Pyrroline-5-carboxylate. L-Proline + Quinone <=> (S)-1-Pyrroline-5-carboxylate + Hydroquinone (R01253, EC 1.5.5.2). Catalysed by RHH-type transcriptional regulator, proline utilization regulon repressor / proline dehydrogenase / delta 1-pyrroline-5-carboxylate dehydrogenase: putA (E7V67_027270).
2) (S)-1-Pyrroline-5-carboxylate <=> L-Glutamate 5-semialdehyde. L-Glutamate 5-semialdehyde <=> (S)-1-Pyrroline-5-carboxylate + H2O (R03314). Non-enzymatic.
3) L-Glutamate 5-semialdehyde <=> L-Glutamate. L-Glutamate 5-semialdehyde + NADP+ + H2O <=> L-Glutamate + NADPH + H+ (R13148, EC 1.2.1.88). Catalysed by RHH-type transcriptional regulator, proline utilization regulon repressor / proline dehydrogenase / delta 1-pyrroline-5-carboxylate dehydrogenase: putA.

[beta-Oxidation (module M00087, partly present)]
1) Palmitoyl-CoA <=> trans-Hexadec-2-enoyl-CoA. Palmitoyl-CoA + FAD <=> trans-Hexadec-2-enoyl-CoA + FADH2 (R01279, EC 1.3.8.7). Catalysed by acyl-CoA dehydrogenase: E7V67_000185, E7V67_006755, E7V67_011845.
2) trans-Hexadec-2-enoyl-CoA <=> (S)-3-Hydroxyhexadecanoyl-CoA. Reaction R04738. No gene is listed for this step.
3) (S)-3-Hydroxyhexadecanoyl-CoA <=> 3-Oxopalmitoyl-CoA. (S)-3-Hydroxyhexadecanoyl-CoA + NAD+ <=> 3-Oxopalmitoyl-CoA + NADH + H+ (R04737, EC 1.1.1.35). Catalysed by 3-hydroxyacyl-CoA dehydrogenase: E7V67_013560, E7V67_022330, E7V67_023735.
4) 3-Oxopalmitoyl-CoA <=> Tetradecanoyl-CoA + Acetyl-CoA. Tetradecanoyl-CoA + Acetyl-CoA <=> CoA + 3-Oxopalmitoyl-CoA (R03991, EC 2.3.1.16). Catalysed by acetyl-CoA acyltransferase: E7V67_012890, E7V67_022325, E7V67_023730.
5) Tetradecanoyl-CoA <=> trans-Tetradec-2-enoyl-CoA. Tetradecanoyl-CoA + FAD <=> trans-Tetradec-2-enoyl-CoA + FADH2 (R03990, EC 1.3.8.7). Catalysed by acyl-CoA dehydrogenase: E7V67_000185, E7V67_006755, E7V67_011845.
6) trans-Tetradec-2-enoyl-CoA <=> (S)-3-Hydroxytetradecanoyl-CoA. Reaction R04740. No gene is listed for this step.
7) (S)-3-Hydroxytetradecanoyl-CoA <=> 3-Oxotetradecanoyl-CoA. (S)-3-Hydroxytetradecanoyl-CoA + NAD+ <=> 3-Oxotetradecanoyl-CoA + NADH (R04739, EC 1.1.1.35). Catalysed by 3-hydroxyacyl-CoA dehydrogenase: E7V67_013560, E7V67_022330, E7V67_023735.
8) 3-Oxotetradecanoyl-CoA <=> Lauroyl-CoA + Acetyl-CoA. Lauroyl-CoA + Acetyl-CoA <=> CoA + 3-Oxotetradecanoyl-CoA (R03858, EC 2.3.1.16). Catalysed by acetyl-CoA acyltransferase: E7V67_012890, E7V67_022325, E7V67_023730.
9) Lauroyl-CoA <=> 2-trans-Dodecenoyl-CoA. Lauroyl-CoA + FAD <=> 2-trans-Dodecenoyl-CoA + FADH2 (R03857, EC 1.3.8.7). Catalysed by acyl-CoA dehydrogenase: E7V67_000185, E7V67_006755, E7V67_011845.
10) 2-trans-Dodecenoyl-CoA <=> (S)-3-Hydroxydodecanoyl-CoA. Reaction R04170. No gene is listed for this step.
11) (S)-3-Hydroxydodecanoyl-CoA <=> 3-Oxododecanoyl-CoA. (S)-3-Hydroxydodecanoyl-CoA + NAD+ <=> 3-Oxododecanoyl-CoA + NADH + H+ (R04741, EC 1.1.1.35). Catalysed by 3-hydroxyacyl-CoA dehydrogenase: E7V67_013560, E7V67_022330, E7V67_023735.
12) 3-Oxododecanoyl-CoA <=> Decanoyl-CoA + Acetyl-CoA. Decanoyl-CoA + Acetyl-CoA <=> CoA + 3-Oxododecanoyl-CoA (R04742, EC 2.3.1.16). Catalysed by acetyl-CoA acyltransferase: E7V67_012890, E7V67_022325, E7V67_023730.
13) Decanoyl-CoA <=> trans-Dec-2-enoyl-CoA. Decanoyl-CoA + FAD <=> trans-Dec-2-enoyl-CoA + FADH2 (R04754, EC 1.3.8.7). Catalysed by acyl-CoA dehydrogenase: E7V67_000185, E7V67_006755, E7V67_011845.
14) trans-Dec-2-enoyl-CoA <=> (S)-Hydroxydecanoyl-CoA. Reaction R04744. No gene is listed for this step.
